Pathway: Metabolic pathways - Roseimaritima ulvae (part 7 of 7)
KEGG pathway rul01100
Organism: Roseimaritima ulvae (Prokaryotes > Bacteria > Planctomycetota > Roseimaritima)
Projected from a reference pathway through KEGG orthologs, so not all of it need apply to this organism.

## Further reactions
- L-Glutamate 5-semialdehyde <=> L-Glutamate. L-Glutamate 5-semialdehyde + NAD+ + H2O <=> L-Glutamate + NADH + H+ (R00245, EC 1.2.1.88). Catalysed by RHH-type transcriptional regulator, proline utilization regulon repressor / proline dehydrogenase / delta 1-pyrroline-5-carboxylate dehydrogenase: putA.
- 3'-Phosphoadenylyl sulfate <=> Adenylyl sulfate. 3'-Phosphoadenylyl sulfate + H2O <=> Adenylyl sulfate + Orthophosphate (R00508, EC 3.1.3.7). Catalysed by bifunctional oligoribonuclease and PAP phosphatase NrnA: UC8_49950.
- Parapyruvate <=> Pyruvate. Parapyruvate <=> 2 Pyruvate (R00008, EC 4.1.3.17). Catalysed by 4-hydroxy-4-methyl-2-oxoglutarate aldolase: UC8_22380.
- Raffinose <=> Melibiose. Raffinose + H2O <=> Melibiose + D-Fructose (R02410, EC 3.2.1.26). Catalysed by beta-fructofuranosidase: UC8_51340.
- Stachyose <=> D-Gal alpha 1->6D-Gal alpha 1->6D-Glucose. Stachyose + H2O <=> D-Gal alpha 1->6D-Gal alpha 1->6D-Glucose + D-Fructose (R03635, EC 3.2.1.26). Catalysed by beta-fructofuranosidase: UC8_51340.
- sn-Glycerol 3-phosphate <=> Glycerol. ATP + Glycerol <=> ADP + sn-Glycerol 3-phosphate (R00847, EC 2.7.1.30). Catalysed by glycerol kinase: glpK (UC8_02090).
- sn-Glycerol 3-phosphate <=> Glycerone phosphate. sn-Glycerol 3-phosphate + FAD <=> Glycerone phosphate + FADH2 (R00848, EC 1.1.5.3). Catalysed by glycerol-3-phosphate dehydrogenase: glpD (UC8_02100).
- 1,2-Diacyl-sn-glycerol <=> Phosphatidate. ATP + 1,2-Diacyl-sn-glycerol <=> ADP + Phosphatidate (R02240, EC 2.7.1.107). Catalysed by diacylglycerol kinase (ATP): dagK_2 (UC8_23710).
- N-Acetyl-D-glucosamine 6-phosphate <=> D-Glucosamine 6-phosphate. N-Acetyl-D-glucosamine 6-phosphate + H2O <=> D-Glucosamine 6-phosphate + Acetate (R02059, EC 3.5.1.25). Catalysed by N-acetylglucosamine-6-phosphate deacetylase: nagA (UC8_54280).
- CDP-diacylglycerol <=> Phosphatidylglycerophosphate. CDP-diacylglycerol + sn-Glycerol 3-phosphate <=> CMP + Phosphatidylglycerophosphate (R01801, EC 2.7.8.5). Catalysed by CDP-diacylglycerol---glycerol-3-phosphate 3-phosphatidyltransferase: pgsA_1 (UC8_23140).
- CDP-diacylglycerol + Phosphatidylglycerol <=> Cardiolipin. Phosphatidylglycerol + CDP-diacylglycerol <=> Cardiolipin + CMP (R02030, EC 2.7.8.41). Catalysed by cardiolipin synthase (CMP-forming): pgsA_2 (UC8_29010).
- Cardiolipin <=> Phosphatidylglycerol. 2 Phosphatidylglycerol <=> Cardiolipin + Glycerol (R07390, EC 2.7.8.-). Catalysed by cardiolipin synthase A/B: ywiE_1 (UC8_18700), ywiE_2 (UC8_29590), cls_2 (UC8_51420).
- Cardiolipin <=> Phosphatidylglycerol. Phosphatidylglycerol + Phosphatidylethanolamine <=> Cardiolipin + Ethanolamine (R11062, EC 2.7.8.-). Catalysed by cardiolipin synthase C: cls_1 (UC8_09610).
- D-Glucose 6-phosphate <=> D-Glucose. ATP + D-Glucose <=> ADP + D-Glucose 6-phosphate (R00299, EC 2.7.1.2). Catalysed by glucokinase: glcK_1, UC8_27400, glcK_2.
- D-Glucose 6-phosphate <=> D-Fructose 6-phosphate (R00771, EC 5.3.1.9). Catalysed by glucose-6-phosphate isomerase: pgi, pgiB.
- Lactosylceramide <=> Lactosylceramide sulfate. Lactosylceramide sulfate + H2O <=> Lactosylceramide + Sulfate (R12961, EC 3.1.6.8). Catalysed by arylsulfatase A: UC8_01900, atsA_4, atsA_6, atsA_24, atsA_28, atsA_29, atsA_30, atsA_33, betC_10, atsA_41, atsA_55, atsA_56.
- Glutathione <=> Cys-Gly. Glutathione + H2O <=> Cys-Gly + L-Glutamate (R00494, EC 3.4.19.13). Catalysed by gamma-glutamyltranspeptidase / glutathione hydrolase: ggt (UC8_09660).
- Cys-Gly <=> Glycine + L-Cysteine. Cys-Gly + H2O <=> L-Cysteine + Glycine (R00899, EC 3.4.11.1, 3.4.11.2). Catalysed by leucyl aminopeptidase: pepA (UC8_18170); aminopeptidase N: pepN (UC8_44170).
- Glutathione <=> (5-L-Glutamyl)-L-amino acid. Glutathione + L-Amino acid <=> Cys-Gly + (5-L-Glutamyl)-L-amino acid (R01262, EC 2.3.2.2). Catalysed by gamma-glutamyltranspeptidase / glutathione hydrolase: ggt.
- R-S-Glutathione <=> R-S-Cysteinylglycine. R-S-Glutathione + H2O <=> R-S-Cysteinylglycine + L-Glutamate (R03916, EC 2.3.2.2). Catalysed by gamma-glutamyltranspeptidase / glutathione hydrolase: ggt.
- R-S-Cysteinylglycine <=> S-Substituted L-cysteine. R-S-Cysteinylglycine + H2O <=> S-Substituted L-cysteine + Glycine (R04951, EC 3.4.11.1, 3.4.11.2). Catalysed by leucyl aminopeptidase: pepA; aminopeptidase N: pepN.
- Glutathione disulfide <=> Glutathione. 2 Glutathione + NADP+ <=> Glutathione disulfide + NADPH + H+ (R00115, EC 1.8.1.7). Catalysed by glutathione reductase (NADPH): garB (UC8_52040).
- Glutathione disulfide <=> Glutathione. Hydrogen peroxide + 2 Glutathione <=> Glutathione disulfide + 2 H2O (R00274, EC 1.11.1.9). Catalysed by glutathione peroxidase: gpx1 (UC8_41250).
- L-Fucose <=> L-Fuculose (R03163, EC 5.3.1.25, 5.3.1.3). Catalysed by L-fucose/D-arabinose isomerase: fucI (UC8_10870).
- L-Fuculose 1-phosphate <=> Glycerone phosphate. L-Fuculose 1-phosphate <=> Glycerone phosphate + (S)-Lactaldehyde (R02262, EC 4.1.2.17). Catalysed by L-fuculose-phosphate aldolase: mtnB, fucA.
- L-Fucono-1,5-lactone <=> L-Fuconate. L-Fucono-1,5-lactone + H2O <=> L-Fuconate (R10689, EC 3.1.1.120). Catalysed by L-fucono-1,5-lactonase: UC8_40600.
- 4-Carboxy-4-hydroxy-2-oxoadipate <=> Oxaloacetate. 4-Carboxy-4-hydroxy-2-oxoadipate <=> Oxaloacetate + Pyruvate (R00350, EC 4.1.3.17). Catalysed by 4-hydroxy-4-methyl-2-oxoglutarate aldolase: UC8_22380.
- 4-Hydroxy-2-oxoglutarate <=> Glyoxylate. 4-Hydroxy-2-oxoglutarate <=> Pyruvate + Glyoxylate (R00470, EC 4.1.3.42). Catalysed by 2-dehydro-3-deoxyphosphogluconate aldolase / (4S)-4-hydroxy-2-oxoglutarate aldolase: eda.
- L-Asparagine <=> L-Aspartate. ATP + L-Aspartate + L-Glutamine + H2O <=> AMP + Diphosphate + L-Asparagine + L-Glutamate (R00578, EC 6.3.5.4). Catalysed by asparagine synthase (glutamine-hydrolysing): asnB_1 (UC8_06150), asnB_2 (UC8_06230), asnB_3 (UC8_09330), asnB_4 (UC8_09390), asnO (UC8_11700), UC8_31660, UC8_38960, asnB_5 (UC8_57440).
- ITP <=> IMP. ITP + H2O <=> IMP + Diphosphate (R00720, EC 3.6.1.66). Catalysed by XTP/dITP diphosphohydrolase: UC8_37820.
- ITP <=> IDP. ATP + IDP <=> ADP + ITP (R00722, EC 2.7.4.6). Catalysed by nucleoside-diphosphate kinase: ndk.
- Ethanol <=> Acetaldehyde. Ethanol + NADP+ <=> Acetaldehyde + NADPH + H+ (R00746, EC 1.1.1.2). Catalysed by alcohol/geraniol dehydrogenase (NADP+): ahr (UC8_00800).
- Sucrose 6'-phosphate <=> UDP-glucose. UDP-glucose + D-Fructose 6-phosphate <=> UDP + Sucrose 6'-phosphate (R00766, EC 2.4.1.14). Catalysed by sucrose-phosphate synthase: mfpsA_2 (UC8_59090).
- Mannitol <=> D-Fructose. Mannitol + NAD+ <=> D-Fructose + NADH + H+ (R00868, EC 1.1.1.67). Catalysed by mannitol 2-dehydrogenase: mtlK (UC8_30430).
- D-Sorbitol <=> D-Fructose. D-Sorbitol + NAD+ <=> D-Fructose + NADH + H+ (R00875, EC 1.1.1.14). Catalysed by L-iditol 2-dehydrogenase: UC8_20360, gutB.
- P1,P4-Bis(5'-uridyl) tetraphosphate <=> UTP. P1,P4-Bis(5'-uridyl) tetraphosphate + H2O <=> UTP + UMP (R00969, EC 3.6.1.17). Catalysed by bis(5'-nucleosidyl)-tetraphosphatase: mutT4.
- Dolichyl phosphate D-mannose <=> GDP-mannose + Dolichyl phosphate. GDP-mannose + Dolichyl phosphate <=> GDP + Dolichyl phosphate D-mannose (R01009, EC 2.4.1.83). Catalysed by dolichol-phosphate mannosyltransferase: UC8_23850, UC8_26280.
- D-Ribose <=> D-Ribose 5-phosphate. ATP + D-Ribose <=> ADP + D-Ribose 5-phosphate (R01051, EC 2.7.1.15). Catalysed by ribokinase: rbsK_1 (UC8_10520).
- ADP-ribose <=> D-Ribose 5-phosphate. ADP-ribose + H2O <=> AMP + D-Ribose 5-phosphate (R01054, EC 3.6.1.13, 3.6.1.-). Catalysed by ADP-ribose diphosphatase: nudF_1 (UC8_09480), nudF_2 (UC8_54270).
- P1,P4-Bis(5'-guanosyl) tetraphosphate <=> GTP. P1,P4-Bis(5'-guanosyl) tetraphosphate + H2O <=> GTP + GMP (R01232, EC 3.6.1.17). Catalysed by bis(5'-nucleosidyl)-tetraphosphatase: mutT4.
- Acyl-[acyl-carrier protein] <=> trans-2,3-Dehydroacyl-[acyl-carrier protein]. Acyl-[acyl-carrier protein] + NADP+ <=> trans-2,3-Dehydroacyl-[acyl-carrier protein] + NADPH + H+ (R01404, EC 1.3.1.10). Catalysed by enoyl-[acyl-carrier protein] reductase I: fabI_1, fabI_2.
- D-Xylonate <=> 2-Dehydro-3-deoxy-D-xylonate. D-Xylonate <=> 2-Dehydro-3-deoxy-D-xylonate + H2O (R02429, EC 4.2.1.82). Catalysed by xylonate dehydratase: ilvD_1 (UC8_30080).
- 2-Dehydro-3-deoxy-D-xylonate <=> Pyruvate. 2-Dehydro-3-deoxy-D-xylonate <=> Pyruvate + Glycolaldehyde (R01782, EC 4.1.2.28). Catalysed by 2-dehydro-3-deoxy-D-pentonate aldolase: dapA_3 (UC8_48010).
- 2-Dehydro-3-deoxy-D-xylonate <=> 2,5-Dioxopentanoate. 2-Dehydro-3-deoxy-D-xylonate <=> 2,5-Dioxopentanoate + H2O (R09186, EC 4.2.1.141). Catalysed by 2-dehydro-3-deoxy-D-arabinonate dehydratase: UC8_07870.
- D-Xylose <=> D-Xylulose (R01432, EC 5.3.1.5). Catalysed by xylose isomerase: xylA.
- Cob(I)alamin <=> Cobamide coenzyme. ATP + Cob(I)alamin <=> Triphosphate + Cobamide coenzyme (R01492, EC 2.5.1.17). Catalysed by cob(I)alamin adenosyltransferase: yvqK; cob(I)alamin adenosyltransferase: cobO.
- Deoxycytidine <=> dCMP. dCMP + H2O <=> Deoxycytidine + Orthophosphate (R01664, EC 3.1.3.5). Catalysed by 5'-nucleotidase: nagD; 5'/3'-nucleotidase: surE_1, surE_2.
- Pyridoxal <=> Pyridoxamine. Pyridoxamine + H2O + Oxygen <=> Pyridoxal + Ammonia + Hydrogen peroxide (R01710, EC 1.4.3.5). Catalysed by pyridoxamine 5'-phosphate oxidase: pdxH.
- Pyridoxal <=> Pyridoxine. Pyridoxine + Oxygen <=> Pyridoxal + Hydrogen peroxide (R01711, EC 1.4.3.5). Catalysed by pyridoxamine 5'-phosphate oxidase: pdxH.
- (R)-S-Lactoylglutathione <=> (R)-Lactate. (R)-S-Lactoylglutathione + H2O <=> Glutathione + (R)-Lactate (R01736, EC 3.1.2.6). Catalysed by hydroxyacylglutathione hydrolase: blh_2 (UC8_35450), gloB_3 (UC8_54410), baeB (UC8_57790).
- O-Acetyl-L-homoserine <=> L-Homocysteine. O-Acetyl-L-homoserine + Thiosulfate + Thioredoxin + H+ <=> L-Homocysteine + Sulfite + Thioredoxin disulfide + Acetate (R02026). Catalysed by cystathionine gamma-synthase: mdeA.
- Imidazole-4-acetaldehyde <=> Imidazole-4-acetate. Imidazole-4-acetaldehyde + NAD+ + H2O <=> Imidazole-4-acetate + NADH + H+ (R04065, EC 1.2.1.3). Catalysed by aldehyde dehydrogenase (NAD+): betB, puuC.
- Nicotinamide-beta-riboside <=> Nicotinamide. Nicotinamide-beta-riboside + Orthophosphate <=> Nicotinamide + alpha-D-Ribose 1-phosphate (R02294, EC 2.4.2.1). Catalysed by purine-nucleoside phosphorylase: punA_1, punA_2.
- Nicotinamide-beta-riboside <=> Nicotinamide D-ribonucleotide. Nicotinamide D-ribonucleotide + H2O <=> Nicotinamide-beta-riboside + Orthophosphate (R02323, EC 3.1.3.5). Catalysed by 5'-nucleotidase: nagD; 5'/3'-nucleotidase: surE_1, surE_2.
- Nicotinamide D-ribonucleotide <=> NAD+. ATP + Nicotinamide D-ribonucleotide <=> Diphosphate + NAD+ (R00137, EC 2.7.7.18). Catalysed by nicotinate-nucleotide adenylyltransferase: nadD.
- Nicotinamide D-ribonucleotide <=> Nicotinate D-ribonucleotide. Nicotinamide D-ribonucleotide + H2O <=> Nicotinate D-ribonucleotide + Ammonia (R02322, EC 3.5.1.42). Catalysed by nicotinamide-nucleotide amidase: cinA_2 (UC8_43330).
- L-Rhamnulose <=> L-Rhamnulose 1-phosphate. ATP + L-Rhamnulose <=> ADP + L-Rhamnulose 1-phosphate (R03014, EC 2.7.1.5). Catalysed by rhamnulokinase: rhaB.
- Deoxycytidine <=> Deoxyuridine. Deoxycytidine + H2O <=> Deoxyuridine + Ammonia (R02485, EC 3.5.4.5). Catalysed by cytidine deaminase: cdd.
- Deoxyuridine <=> dUMP. dUMP + H2O <=> Deoxyuridine + Orthophosphate (R02102, EC 3.1.3.5). Catalysed by 5'-nucleotidase: nagD; 5'/3'-nucleotidase: surE_1, surE_2.
- Deoxyuridine <=> Uracil. Deoxyuridine + Orthophosphate <=> Uracil + 2-Deoxy-D-ribose 1-phosphate (R02484, EC 2.4.2.4, 2.4.2.1). Catalysed by thymidine phosphorylase: pdp; purine-nucleoside phosphorylase: punA_1, punA_2.
- (R)-S-Lactoylglutathione <=> Methylglyoxal. (R)-S-Lactoylglutathione <=> Glutathione + Methylglyoxal (R02530, EC 4.4.1.5). Catalysed by lactoylglutathione lyase: UC8_27680, fosB (UC8_31030).
- beta-D-Fructose 6-phosphate <=> alpha-D-Glucose 6-phosphate. alpha-D-Glucose 6-phosphate <=> beta-D-Fructose 6-phosphate (R02740, EC 5.3.1.9). Catalysed by glucose-6-phosphate isomerase: pgi, pgiB.
- 2-Deoxy-D-ribose 5-phosphate <=> D-Glyceraldehyde 3-phosphate. 2-Deoxy-D-ribose 5-phosphate <=> D-Glyceraldehyde 3-phosphate + Acetaldehyde (R01066, EC 4.1.2.4). Catalysed by deoxyribose-phosphate aldolase: deoC2 (UC8_42540).
- 2-Deoxy-D-ribose 5-phosphate <=> Deoxyribose. 2-Deoxy-D-ribose 5-phosphate + ADP <=> Deoxyribose + ATP (R02750, EC 2.7.1.15). Catalysed by ribokinase: rbsK_1.
- 3-Oxoacyl-[acyl-carrier protein] <=> (3R)-3-Hydroxyacyl-[acyl-carrier protein]. (3R)-3-Hydroxyacyl-[acyl-carrier protein] + NADP+ <=> 3-Oxoacyl-[acyl-carrier protein] + NADPH + H+ (R02767, EC 1.1.1.100). Catalysed by 3-oxoacyl-[acyl-carrier protein] reductase: ycdF_1, actIII, fabG_5.
- (3R)-3-Hydroxyacyl-[acyl-carrier protein] <=> trans-2,3-Dehydroacyl-[acyl-carrier protein]. (3R)-3-Hydroxyacyl-[acyl-carrier protein] <=> trans-2,3-Dehydroacyl-[acyl-carrier protein] + H2O (R10208, EC 4.2.1.59). Catalysed by 3-hydroxyacyl-[acyl-carrier-protein] dehydratase: fabZ_1, fabZ_2, fabZ_3, fabZ_4.
- P1,P4-Bis(5'-xanthosyl) tetraphosphate <=> XTP. P1,P4-Bis(5'-xanthosyl) tetraphosphate + H2O <=> XTP + Xanthosine 5'-phosphate (R02805, EC 3.6.1.17). Catalysed by bis(5'-nucleosidyl)-tetraphosphatase: mutT4.
- XTP <=> Xanthosine 5'-phosphate. XTP + H2O <=> Xanthosine 5'-phosphate + Diphosphate (R02720, EC 3.6.1.66). Catalysed by XTP/dITP diphosphohydrolase: UC8_37820.
- Pantetheine <=> Pantetheine 4'-phosphate. ATP + Pantetheine <=> ADP + Pantetheine 4'-phosphate (R02971, EC 2.7.1.33). Catalysed by type III pantothenate kinase: coaX.
- 3-Mercaptolactate <=> Mercaptopyruvate. 3-Mercaptolactate + NAD+ <=> Mercaptopyruvate + NADH + H+ (R03104, EC 1.1.1.27). Catalysed by L-lactate dehydrogenase: ldh.
- O-Acetyl-L-homoserine <=> L-Cystathionine. O-Acetyl-L-homoserine + L-Cysteine <=> L-Cystathionine + Acetate (R03217, EC 2.5.1.48). Catalysed by cystathionine gamma-synthase: mdeA.
- 4-Trimethylammoniobutanal <=> 4-Trimethylammoniobutanoate. 4-Trimethylammoniobutanal + NAD+ + H2O <=> 4-Trimethylammoniobutanoate + NADH + H+ (R03283, EC 1.2.1.3). Catalysed by aldehyde dehydrogenase (NAD+): betB, puuC.
- 3-Carboxy-cis,cis-muconate <=> 3,4-Dihydroxybenzoate. 3,4-Dihydroxybenzoate + Oxygen <=> 3-Carboxy-cis,cis-muconate (R01631, EC 1.13.11.3). Catalysed by protocatechuate 3,4-dioxygenase, beta subunit: pcaH (UC8_12270).
- 2-Carboxy-2,5-dihydro-5-oxofuran-2-acetate <=> 2-Oxo-2,3-dihydrofuran-5-acetate. 2-Carboxy-2,5-dihydro-5-oxofuran-2-acetate <=> 2-Oxo-2,3-dihydrofuran-5-acetate + CO2 (R03470, EC 4.1.1.44). Catalysed by 4-carboxymuconolactone decarboxylase: UC8_57370.
- 2',3'-Cyclic AMP <=> 3'-AMP. 2',3'-Cyclic AMP + H2O <=> 3'-AMP (R03537, EC 3.1.4.16). Catalysed by 2',3'-cyclic-nucleotide 2'-phosphodiesterase: UC8_09920.
- 3'-AMP <=> Adenosine. 3'-AMP + H2O <=> Adenosine + Orthophosphate (R01562, EC 3.1.3.6). Catalysed by 5'/3'-nucleotidase: surE_1, surE_2.
- 2',3'-Cyclic UMP <=> 3'-UMP. 2',3'-Cyclic UMP + H2O <=> 3'-UMP (R03538, EC 3.1.4.16). Catalysed by 2',3'-cyclic-nucleotide 2'-phosphodiesterase: UC8_09920.
- 3'-UMP <=> Uridine. 3'-UMP + H2O <=> Uridine + Orthophosphate (R01877, EC 3.1.3.6). Catalysed by 5'/3'-nucleotidase: surE_1, surE_2.
- Carbamate <=> Carbamoyl phosphate. ATP + Carbamate <=> ADP + Carbamoyl phosphate (R01395, EC 6.3.5.5). Catalysed by carbamoyl-phosphate synthase large subunit: carB; carbamoyl-phosphate synthase small subunit: carA.
- D-Allose 6-phosphate <=> D-Allulose 6-phosphate (R09030, EC 5.3.1.6). Catalysed by ribose 5-phosphate isomerase B: ywlF, rpiB.
- L-Selenocysteine <=> L-Alanine + Hydrogen selenide. L-Selenocysteine + Reduced acceptor <=> Hydrogen selenide + L-Alanine + Acceptor (R03599, EC 4.4.1.16). Catalysed by cysteine desulfurase / selenocysteine lyase: csd_2 (UC8_42980), csd_3 (UC8_45470).
- Selenophosphoric acid <=> L-Selenocysteinyl-tRNA(Sec). L-Seryl-tRNA(Sec) + Selenophosphoric acid <=> L-Selenocysteinyl-tRNA(Sec) + Orthophosphate (R08219, EC 2.9.1.1). Catalysed by L-seryl-tRNA(Ser) seleniumtransferase: selA (UC8_02420).
- Glutaminyl-tRNA <=> L-Glutamine. ATP + L-Glutamine + tRNA(Gln) <=> AMP + Diphosphate + Glutaminyl-tRNA (R03652, EC 6.1.1.18). Catalysed by glutaminyl-tRNA synthetase: glnS (UC8_56180).
- 2-Dehydro-3-deoxy-L-fuconate <=> L-Fuconate. L-Fuconate <=> 2-Dehydro-3-deoxy-L-fuconate + H2O (R03688, EC 4.2.1.68). Catalysed by L-fuconate dehydratase: UC8_48930.
- Phylloquinone <=> Phylloquinol. Phylloquinone + NADH + H+ <=> Phylloquinol + NAD+ (R03816, EC 1.6.5.2). Catalysed by NAD(P)H dehydrogenase (quinone): qorB.
- Glutaminyl-tRNA <=> L-Glutamyl-tRNA(Gln). Glutaminyl-tRNA + L-Glutamate + Orthophosphate + ADP <=> L-Glutamyl-tRNA(Gln) + L-Glutamine + ATP + H2O (R03905, EC 6.3.5.7). Catalysed by aspartyl-tRNA(Asn)/glutamyl-tRNA(Gln) amidotransferase subunit A: gatA (UC8_14060); aspartyl-tRNA(Asn)/glutamyl-tRNA(Gln) amidotransferase subunit B: gatB (UC8_14050); aspartyl-tRNA(Asn)/glutamyl-tRNA(Gln) amidotransferase subunit C: gatC (UC8_14070).
- 2',3'-Cyclic CMP <=> 3'-CMP. 2',3'-Cyclic CMP + H2O <=> 3'-CMP (R03929, EC 3.1.4.16). Catalysed by 2',3'-cyclic-nucleotide 2'-phosphodiesterase: UC8_09920.
- 3'-CMP <=> Cytidine. 3'-CMP + H2O <=> Cytidine + Orthophosphate (R02370, EC 3.1.3.6). Catalysed by 5'/3'-nucleotidase: surE_1, surE_2.
- 3-Hydroxyisovaleryl-CoA <=> 3-Methylcrotonyl-CoA. 3-Hydroxyisovaleryl-CoA <=> 3-Methylcrotonyl-CoA + H2O (R04137, EC 4.2.1.17). Catalysed by 3-hydroxyacyl-CoA dehydrogenase / enoyl-CoA hydratase / 3-hydroxybutyryl-CoA epimerase: fadJ; 3-hydroxyacyl-CoA dehydrogenase / enoyl-CoA hydratase / 3-hydroxybutyryl-CoA epimerase / enoyl-CoA isomerase: fadB.
- (2S,3S)-3-Hydroxy-2-methylbutanoyl-CoA <=> 2-Methylacetoacetyl-CoA. (2S,3S)-3-Hydroxy-2-methylbutanoyl-CoA + NAD+ <=> 2-Methylacetoacetyl-CoA + NADH + H+ (R04203, EC 1.1.1.35). Catalysed by 3-hydroxyacyl-CoA dehydrogenase / enoyl-CoA hydratase / 3-hydroxybutyryl-CoA epimerase: fadJ; 3-hydroxyacyl-CoA dehydrogenase / enoyl-CoA hydratase / 3-hydroxybutyryl-CoA epimerase / enoyl-CoA isomerase: fadB.
- (2S,3S)-3-Hydroxy-2-methylbutanoyl-CoA <=> 2-Methylbut-2-enoyl-CoA. (2S,3S)-3-Hydroxy-2-methylbutanoyl-CoA <=> 2-Methylbut-2-enoyl-CoA + H2O (R04204, EC 4.2.1.17). Catalysed by 3-hydroxyacyl-CoA dehydrogenase / enoyl-CoA hydratase / 3-hydroxybutyryl-CoA epimerase: fadJ; 3-hydroxyacyl-CoA dehydrogenase / enoyl-CoA hydratase / 3-hydroxybutyryl-CoA epimerase / enoyl-CoA isomerase: fadB.
- GM3 <=> Lactosylceramide. Lactosylceramide + N-Acetylneuraminate <=> GM3 + H2O (R03491, EC 3.2.1.18). Catalysed by sialidase-1: nedA_1, UC8_36620, nedA_2.
- 5-Hydroxyindoleacetaldehyde <=> 5-Hydroxyindoleacetate. 5-Hydroxyindoleacetaldehyde + NAD+ + H2O <=> 5-Hydroxyindoleacetate + H+ + NADH (R04903, EC 1.2.1.3). Catalysed by aldehyde dehydrogenase (NAD+): betB, puuC.
- Se-Methyl-L-selenocysteine <=> Methaneselenol. Se-Methyl-L-selenocysteine + H2O <=> Pyruvate + Ammonia + Methaneselenol (R09366, EC 4.4.1.1). Catalysed by cystathionine gamma-lyase: metC.
- L-Selenocysteine <=> L-Selenocystathionine. O-Phosphorylhomoserine + L-Selenocysteine <=> L-Selenocystathionine + Orthophosphate (R04944, EC 2.5.1.48). Catalysed by cystathionine gamma-synthase: mdeA.
- Selenohomocysteine <=> L-Selenomethionine. Selenohomocysteine + 5-Methyltetrahydropteroyltri-L-glutamate <=> L-Selenomethionine + Tetrahydropteroyltri-L-glutamate (R09365, EC 2.1.1.13). Catalysed by 5-methyltetrahydrofolate--homocysteine methyltransferase: metH.
- L-Selenomethionine <=> Methaneselenol. L-Selenomethionine + H2O <=> Methaneselenol + Ammonia + 2-Oxobutanoate (R04770, EC 4.4.1.1). Catalysed by cystathionine gamma-lyase: metC.
- L-Selenomethionine <=> Selenomethionyl-tRNA(Met). ATP + L-Selenomethionine + tRNA(Met) <=> AMP + Diphosphate + Selenomethionyl-tRNA(Met) (R04773, EC 6.1.1.10). Catalysed by methionyl-tRNA synthetase: metG (UC8_03940).
- L-Selenocysteine <=> L-Selenocystathionine. O-Succinyl-L-homoserine + L-Selenocysteine <=> L-Selenocystathionine + Succinate (R04946, EC 2.5.1.48). Catalysed by cystathionine gamma-synthase: mdeA.
- 2',3'-Cyclic GMP <=> Guanosine 3'-phosphate. 2',3'-Cyclic GMP + H2O <=> Guanosine 3'-phosphate (R05135, EC 3.1.4.16). Catalysed by 2',3'-cyclic-nucleotide 2'-phosphodiesterase: UC8_09920.
- Guanosine 3'-phosphate <=> Guanosine. Guanosine 3'-phosphate + H2O <=> Guanosine + Orthophosphate (R02148, EC 3.1.3.6). Catalysed by 5'/3'-nucleotidase: surE_1, surE_2.
- trans-3-Chloroacrylic acid <=> trans-3-Chloroallyl aldehyde. trans-3-Chloroallyl aldehyde + H2O <=> trans-3-Chloroacrylic acid + 2 H+ (R05237, EC 1.2.1.3). Catalysed by aldehyde dehydrogenase (NAD+): betB, puuC.
- cis-3-Chloroacrylic acid <=> cis-3-Chloroallyl aldehyde. cis-3-Chloroallyl aldehyde + H2O <=> cis-3-Chloroacrylic acid + 2 H+ (R05238, EC 1.2.1.3). Catalysed by aldehyde dehydrogenase (NAD+): betB, puuC.
- Chloroacetic acid <=> Chloroacetaldehyde. Chloroacetaldehyde + NAD+ + H2O <=> Chloroacetic acid + NADH + H+ (R05286, EC 1.2.1.3). Catalysed by aldehyde dehydrogenase (NAD+): betB, puuC.
- Chloroacetic acid <=> Glycolate. Chloroacetic acid + H2O <=> Glycolate + Hydrochloric acid (R05287, EC 3.8.1.2). Catalysed by 2-haloacid dehalogenase: dehH2 (UC8_29250).
- cis-2-Chloro-4-carboxymethylenebut-2-en-1,4-olide <=> 2-Chloromaleylacetate. cis-2-Chloro-4-carboxymethylenebut-2-en-1,4-olide + H2O <=> 2-Chloromaleylacetate (R05511, EC 3.1.1.45). Catalysed by carboxymethylenebutenolidase: UC8_11790.
- L-Allothreonine <=> Glycine. L-Allothreonine <=> Glycine + Acetaldehyde (R06171, EC 4.1.2.48). Catalysed by threonine aldolase: ltaA.
- (R)-Lipoate <=> Lipoyl-AMP. ATP + (R)-Lipoate <=> Diphosphate + Lipoyl-AMP (R07770, EC 6.3.1.20). Catalysed by lipoate---protein ligase: lplA.
- 4-Fluoromuconolactone <=> 2-Maleylacetate. 4-Fluoromuconolactone + H2O <=> 2-Maleylacetate + Hydrofluoric acid (R08121, EC 3.1.1.45). Catalysed by carboxymethylenebutenolidase: UC8_11790.
- 1D-chiro-Inositol <=> 1-Keto-D-chiro-inositol. 1D-chiro-Inositol + NAD+ <=> 1-Keto-D-chiro-inositol + NADH + H+ (R09951, EC 1.1.1.369). Catalysed by myo-inositol 2-dehydrogenase / D-chiro-inositol 1-dehydrogenase: afr_4, pht4, yvaA.
- 1-Keto-D-chiro-inositol <=> 2,4,6/3,5-Pentahydroxycyclohexanone (R09952, EC 5.3.99.11). Catalysed by 2-keto-myo-inositol isomerase: iolI_3 (UC8_32270).
- (S)-2-Aminobutanoate <=> 2-Oxobutanoate. (S)-2-Aminobutanoate + 2-Oxoglutarate <=> 2-Oxobutanoate + L-Glutamate (R10991, EC 2.6.1.42). Catalysed by branched-chain amino acid aminotransferase: dat, ilvE.
- gamma-L-Glutamyl-L-2-aminobutyrate <=> Ophthalmate. ATP + gamma-L-Glutamyl-L-2-aminobutyrate + Glycine <=> ADP + Orthophosphate + Ophthalmate (R10994, EC 6.3.2.3). Catalysed by glutathione synthase: gshB.
- (R)-Lipoate <=> Enzyme N6-(lipoyl)lysine. ATP + (R)-Lipoate + [Lipoyl-carrier protein]-L-lysine <=> Protein N6-(lipoyl)lysine + AMP + Diphosphate (R11143, EC 6.3.1.20). Catalysed by lipoate---protein ligase: lplA.
- H. pylori KDO2-lipid IVA <=> Stearoyl-KDO2-lipid IVA. Octadecanoyl-[acyl-carrier protein] + H. pylori KDO2-lipid IVA <=> Stearoyl-KDO2-lipid IVA + Acyl-carrier protein (R12193, EC 2.3.1.-). Catalysed by Kdo2-lipid IVA lauroyltransferase/acyltransferase: htrB.
- (R)-Lipoate <=> Lipoylprotein. ATP + (R)-Lipoate + Glycine cleavage system H <=> Lipoylprotein + AMP + Diphosphate (R12433, EC 6.3.1.20). Catalysed by lipoate---protein ligase: lplA.
- Dihydrolipoate <=> Dihydrolipoyl-AMP. ATP + Dihydrolipoate <=> Dihydrolipoyl-AMP + Diphosphate (R12434). Catalysed by lipoate---protein ligase: lplA.
- 2-Aminoethylphosphonate <=> Phosphonoacetaldehyde. 2-Aminoethylphosphonate + Oxygen + H2O <=> Phosphonoacetaldehyde + Ammonia + Hydrogen peroxide (R13389, EC 1.5.3.27). Catalysed by 2-(methylaminoethyl)phosphonate oxidase: solA (UC8_31480).
- Acyl-[acyl-carrier protein] + Malonyl-[acyl-carrier protein] <=> 3-Oxoacyl-[acyl-carrier protein] + CO2 + Acyl-carrier protein (R02768, EC 2.3.1.179). Catalysed by 3-oxoacyl-[acyl-carrier-protein] synthase II: fabF_1, fabF_2, fabF_3, fabF_4, fabF_5, fabF_6, fabF_7, fabF_8.

## Other genes on the map
- ccoP1 (UC8_15600): Cbb3-type cytochrome c oxidase subunit CcoP1 [K00406]
- UC8_39190: heparosan-N-sulfate-glucuronate 5-epimerase [K01793; EC 5.1.3.17]
- atpB (UC8_22500): ATP synthase subunit a [K02108]
- atpF (UC8_22520): ATP synthase subunit b [K02109]
- atpE (UC8_22510): ATP synthase subunit c [K02110]
- atpA (UC8_22540): ATP synthase subunit alpha [K02111; EC 7.1.2.2, 7.2.2.1]
- atpD (UC8_22570): ATP synthase subunit beta [K02112; EC 7.1.2.2, 7.2.2.1]
- atpH (UC8_22530): ATP synthase subunit delta [K02113]
- atpC (UC8_22580): ATP synthase epsilon chain [K02114]
- atpG (UC8_22560): ATP synthase gamma chain [K02115]
- ntpA (UC8_51920): V-type sodium ATPase catalytic subunit A [K02117; EC 7.1.2.2, 7.2.2.1]
- ntpB (UC8_51860): V-type sodium ATPase subunit B [K02118]
- UC8_51870: V-type ATP synthase subunit D [K02120]
- UC8_51900: V-type ATP synthase subunit E [K02121]
- UC8_51880: V-type ATP synthase subunit I [K02123]
- UC8_51890: V-type ATP synthase subunit K [K02124]
- ctaD_1 (UC8_27310): Cytochrome c oxidase subunit 1 [K02274; EC 7.1.1.9]
- ctaC_1 (UC8_27320): Cytochrome c oxidase subunit 2 precursor [K02275; EC 7.1.1.9]
- ctaC_2 (UC8_52100): Cytochrome c oxidase subunit 2 precursor [K02275; EC 7.1.1.9]
- UC8_56380: hypothetical protein [K02275; EC 7.1.1.9]
- ctaE (UC8_27300): Cytochrome c oxidase subunit 3 [K02276; EC 7.1.1.9]
- caaA (UC8_41440): Cytochrome c oxidase polypeptide I+III [K02276; EC 7.1.1.9]
- UC8_27290: hypothetical protein [K02277; EC 7.1.1.9]
- UC8_27730: D-ribose pyranase [K02431; EC 5.1.3.29]
- nagB_1 (UC8_33940): Glucosamine-6-phosphate deaminase [K02564; EC 3.5.99.6]
- nagB_2 (UC8_36440): Glucosamine-6-phosphate deaminase 1 [K02564; EC 3.5.99.6]
- nagB_3 (UC8_54290): Glucosamine-6-phosphate deaminase [K02564; EC 3.5.99.6]
- rfaQ (UC8_37920): Lipopolysaccharide core heptosyltransferase RfaQ [K02841; EC 2.4.99.23]
- UC8_41320: NADH dehydrogenase-like protein [K03885; EC 1.6.5.9]
- UC8_51130: NADH dehydrogenase-like protein [K03885; EC 1.6.5.9]
- gdhB_2 (UC8_25970): Quinoprotein glucose dehydrogenase B precursor [K08738]
- crtP (UC8_21150): Diapolycopene oxygenase [K10210; EC 1.14.99.44]
- ctaD_2 (UC8_52110): Cytochrome c oxidase subunit 1 [K15408; EC 7.1.1.9]
- UC8_15580: hypothetical protein [K15862; EC 7.1.1.9]
- UC8_00540: ASPIC and UnbV [K21162]
- UC8_00560: ASPIC and UnbV [K21162]
- UC8_01830: FG-GAP repeat protein [K21162]
- UC8_04560: ASPIC and UnbV [K21162]
- UC8_26560: FG-GAP repeat protein [K21162]
- UC8_56370: FG-GAP repeat protein [K21162]
- UC8_56400: hypothetical protein [K21162]
- yjmD (UC8_20950): putative zinc-type alcohol dehydrogenase-like protein YjmD [K22969; EC 1.1.1.47]
- msuD (UC8_52230): Methanesulfonate monooxygenase [K26058; EC 1.14.14.181]

## Modules complete in this genome
- Valine/isoleucine biosynthesis, pyruvate => valine / 2-oxobutanoate => isoleucine (M00019)
- Cysteine biosynthesis, serine => cysteine (M00021)
- Shikimate pathway, phosphoenolpyruvate + erythrose-4P => chorismate (M00022)
- Tryptophan biosynthesis, chorismate => tryptophan (M00023)
- Histidine biosynthesis, PRPP => histidine (M00026)
- Ornithine biosynthesis, glutamate => ornithine (M00028)
- De novo purine biosynthesis, PRPP + glutamine => IMP (M00048)
- Adenine ribonucleotide biosynthesis, IMP => ADP,ATP (M00049)
- Guanine ribonucleotide biosynthesis, IMP => GDP,GTP (M00050)
- Pyrimidine ribonucleotide biosynthesis, UMP => UDP/UTP,CDP/CTP (M00052)
- beta-Oxidation, acyl-CoA synthesis (M00086)
- CMP-KDO biosynthesis, ribulose-5P => CMP-KDO (M00063)
- Citrate cycle, first carbon oxidation, oxaloacetate => 2-oxoglutarate (M00010)
- Citrate cycle, second carbon oxidation, 2-oxoglutarate => oxaloacetate (M00011)
- Glycolysis, core module involving three-carbon compounds (M00002)
- Gluconeogenesis, oxaloacetate => fructose-6P (M00003)
- Pentose phosphate pathway (Pentose phosphate cycle) (M00004)
- PRPP biosynthesis, ribose-5P => PRPP (M00005)
- Pentose phosphate pathway, oxidative phase, glucose-6P => ribulose-5P (M00006)
- Glycolysis (Embden-Meyerhof pathway), glucose => pyruvate (M00001)
- NAD biosynthesis, aspartate => quinolinate => NAD (M00115)
- Pantothenate biosynthesis, valine/L-aspartate => pantothenate (M00119)
- Pentose phosphate pathway, non-oxidative phase, fructose-6P => ribose-5P (M00007)
- Citrate cycle (TCA cycle, Krebs cycle) (M00009)
- Proline biosynthesis, glutamate => proline (M00015)
- Biotin biosynthesis, pimeloyl-ACP/CoA => biotin (M00123)
- Lycopene biosynthesis, geranylgeranyl-PP => lycopene (M00097)
- Assimilatory sulfate reduction, sulfate => H2S (M00176)
- Cytochrome c oxidase, prokaryotes (M00155)
- Glycine cleavage system (M00621)
- Isoleucine biosynthesis, threonine => 2-oxobutanoate => isoleucine (M00570)
- F-type ATPase, prokaryotes and chloroplasts (M00157)
- Phosphate acetyltransferase-acetate kinase pathway, acetyl-CoA => acetate (M00579)
- Leucine biosynthesis, 2-oxoisovalerate => 2-oxoisocaproate (M00432)
- Fatty acid biosynthesis, initiation (M00082)
- Fatty acid biosynthesis, elongation (M00083)
- CAM (Crassulacean acid metabolism), dark (M00168)
- Pyruvate oxidation, pyruvate => acetyl-CoA (M00307)
- Phosphatidylcholine (PC) biosynthesis, PE => PC (M00091)
- Phosphatidylethanolamine (PE) biosynthesis, PA => PS => PE (M00093)
- Arginine biosynthesis, ornithine => arginine (M00844)
- Glycogen biosynthesis, glucose-1P => glycogen/starch (M00854)
- Molybdenum cofactor biosynthesis, GTP => molybdenum cofactor (M00880)
- UDP-L-FucNAc biosynthesis, UDP-GlcNAc => UDP-L-FucNAc (M00923)
- Proline degradation, proline => glutamate (M00970)
- Heme biosynthesis, bacteria, glutamyl-tRNA => coproporphyrin III => heme (M00926)
- Menaquinone biosynthesis, futalosine pathway (M00930)
- GDP-L-Fuc biosynthesis, GDP-Man => GDP-L-Fuc (M01016)
- PreQ1 biosynthesis, GTP => 7-Aminomethyl-7-deazaguanine (M00988)
- UDP-GlcA/GalA biosynthesis, UDP-Glc => UDP-GlcA => UDP-GalA (M00999)
- GDP-D-Rha4N biosynthesis, Fru-6P => GDP-D-Rha4N (M01006)
- GDP-Man biosynthesis, Fru-6P => GDP-Man (M01000)

## Related pathways
- Glycolysis / Gluconeogenesis; Citrate cycle (TCA cycle); Pentose phosphate pathway; Pentose and glucuronate interconversions; Fructose and mannose metabolism; Galactose metabolism; Ascorbate and aldarate metabolism; Fatty acid biosynthesis; Fatty acid degradation; Steroid biosynthesis; Ubiquinone and other terpenoid-quinone biosynthesis; Oxidative phosphorylation; Arginine biosynthesis; Purine metabolism; Pyrimidine metabolism; Alanine, aspartate and glutamate metabolism; Glycine, serine and threonine metabolism; Monobactam biosynthesis; Cysteine and methionine metabolism; Valine, leucine and isoleucine degradation; Valine, leucine and isoleucine biosynthesis; Lysine biosynthesis; Lysine degradation; Arginine and proline metabolism; Carbapenem biosynthesis; Histidine metabolism; Tyrosine metabolism; Phenylalanine metabolism; Chlorocyclohexane and chlorobenzene degradation; Benzoate degradation; Fluorobenzoate degradation; Tryptophan metabolism; Phenylalanine, tyrosine and tryptophan biosynthesis; Novobiocin biosynthesis; beta-Alanine metabolism; Taurine and hypotaurine metabolism; Selenocompound metabolism; Cyanoamino acid metabolism; D-Amino acid metabolism; Glutathione metabolism; Starch and sucrose metabolism; Other glycan degradation; Amino sugar and nucleotide sugar metabolism; Streptomycin biosynthesis; Polyketide sugar unit biosynthesis; Acarbose and validamycin biosynthesis; Lipopolysaccharide biosynthesis; O-Antigen nucleotide sugar biosynthesis; O-Antigen repeat unit biosynthesis; Exopolysaccharide biosynthesis; Peptidoglycan biosynthesis; Teichoic acid biosynthesis; Glycerolipid metabolism; Inositol phosphate metabolism; Glycerophospholipid metabolism; Sphingolipid metabolism; Pyruvate metabolism; Toluene degradation; Chloroalkane and chloroalkene degradation; Aminobenzoate degradation; Glyoxylate and dicarboxylate metabolism; Propanoate metabolism; Butanoate metabolism; C5-Branched dibasic acid metabolism; One carbon pool by folate; Methane metabolism; Carbon fixation by Calvin cycle; Other carbon fixation pathways; Thiamine metabolism; Riboflavin metabolism; Vitamin B6 metabolism; Nicotinate and nicotinamide metabolism; Pantothenate and CoA biosynthesis; Biotin metabolism; Lipoic acid metabolism; Folate biosynthesis; Porphyrin metabolism; Terpenoid backbone biosynthesis; Carotenoid biosynthesis; Pinene, camphor and geraniol degradation; Sesquiterpenoid and triterpenoid biosynthesis; Nitrogen metabolism; Sulfur metabolism; Caprolactam degradation; Biosynthesis of various antibiotics; Biosynthesis of various plant secondary metabolites
